bin7.fa_assembly.RAST.mdl (vicru93/Community-scale-metabolic-modelling-in-AD): Propanoate metabolism
Organism: an organism or community that the file does not name
3 reactions and 8 genes.
The model file names no subsystems; reactions are grouped by the subsystem or pathway that their identifiers have in BiGG, VMH, KEGG or MetaCyc, so a group may be only a fragment of its pathway.

- Acetate + Acetoacetyl-CoA → Acetyl-CoA + Acetoacetate in the cytosol. Acetoacetyl-CoA:acetate CoA-transferase (EC 2.8.3.8, 2.8.3.-), encoded by bin7.fa_assembly.RAST.CDS.51 and bin7.fa_assembly.RAST.CDS.51_mRNA.
- CoA + 2-Oxobutyrate + 2 Oxidizedferredoxin → CO2 + H+ + Propionyl-CoA + 2 Reducedferredoxin in the cytosol. 2-oxobutanoate:ferredoxin 2-oxidoreductase (CoA-propanoylating) (EC 1.2.7.1, 1.2.7.2), encoded by bin7.fa_assembly.RAST.CDS.1164 and bin7.fa_assembly.RAST.CDS.1164_mRNA and bin7.fa_assembly.RAST.CDS.1165_mRNA and bin7.fa_assembly.RAST.CDS.1165.
- Phosphate + Propionyl-CoA ⇌ CoA + Propionyl phosphate in the cytosol. propanoyl-CoA:phosphate propanoyltransferase (EC 2.3.1.222, 2.3.1.8, 2.3.1.-), encoded by bin7.fa_assembly.RAST.CDS.851 and bin7.fa_assembly.RAST.CDS.851_mRNA.